filtered-Reactions.tbl (DriesClose/Validation-PaRMMoSaHN): cyanide degradation
Organism: an organism or community that the file does not name
3 reactions and 2 genes.

1. Cysteine hydrogen-sulfide-lyase (adding HCN), EC 4.4.1.9
   HCN + Cysteine <-> H+ + H2S + L-3-Cyanoalanine  (cytosol)
   Genes: OCPOBL_12690 or OCPOBL_17440

2. L-cysteine hydrogen-sulfide-lyase (adding HCN), EC 4.4.1.9
   L-Cysteine + HCN -> H+ + H2S + L-3-Cyanoalanine  (cytosol)
   Genes: OCPOBL_12690 or OCPOBL_17440

3. Cysteine hydrogen-sulfide-lyase (adding HCN), EC 4.4.1.9
   HCN + D-Cysteine -> H+ + H2S + L-3-Cyanoalanine  (cytosol)
   Genes: OCPOBL_12690 or OCPOBL_17440

Genes: OCPOBL_12690, OCPOBL_17440